One subsystem of agita_genomic (mishakula-group/Dechloromonas_agitata_GSM), a genome-scale metabolic model of an organism or community that the file does not name: 7 reactions and 4 genes.

- D-glucose-6-phosphate-c0 ⇌ D-fructose-6-phosphate in the cytosol. D-glucose-6-phosphate aldose-ketose-isomerase (EC 5.3.1.9), encoded by NZ_KI912532_1_1506005_1504437. KEGG R00771; MetaNetX MNXR106678.
- D-mannose-6-phosphate-c0 ⇌ D-fructose-6-phosphate in the cytosol. D-mannose-6-phosphate aldose-ketose-isomerase (EC 5.3.1.8), encoded by NZ_KI912532_1_2814150_2812711. KEGG R00772; MetaNetX MNXR106679.
- beta-D-Glucose 6-phosphate-c0 ⇌ D-fructose-6-phosphate in the cytosol. beta-D-Glucose 6-phosphate ketol-isomerase (EC 5.3.1.9), encoded by NZ_KI912532_1_1506005_1504437.
- ATP-c0 + D-Mannose-c0 → H+-c0 + ADP-c0 + D-mannose-6-phosphate-c0 in the cytosol. ATP:D-mannose 6-phosphotransferase (EC 2.7.1.7), encoded by NZ_KI912532_1_1518176_1517277 or NZ_KI912532_1_839601_840488. KEGG R01326; MetaNetX MNXR95795.
- D-mannose-6-phosphate-c0 ⇌ beta-D-Fructose 6-phosphate-c0 in the cytosol. D-mannose-6-phosphate aldose-ketose-isomerase (EC 5.3.1.8), encoded by NZ_KI912532_1_2814150_2812711.
- alpha-D-Glucose 6-phosphate-c0 ⇌ beta-D-Fructose 6-phosphate-c0 in the cytosol. alpha-D-Glucose 6-phosphate ketol-isomerase (EC 5.3.1.9), encoded by NZ_KI912532_1_1506005_1504437.
- D-glucose-6-phosphate-c0 ⇌ beta-D-Glucose 6-phosphate-c0 in the cytosol. alpha-D-Glucose 6-phosphate ketol-isomerase (EC 5.3.1.9), encoded by NZ_KI912532_1_1506005_1504437.

Subsystem: 1,5-anhydrofructose degradation